oleate beta-oxidation in Pseudomonas putida KT2440
Subsystem of Generated from BioCyc Pathway/Genome Database (SystemsBioinformatics/pub-data), a genome-scale metabolic model of Pseudomonas putida KT2440. It holds 3 reactions and 10 genes.

reaction | equation | compartment | EC | gene rule | PMID
RXN0-5391 | (2E,5Z)-tetradecenoyl-CoA <-> (3E,5Z)-tetradeca-3,5-dienoyl-CoA | CCO-CYTOSOL | 5.3.3.8 | - | -
RXN0-5390 | (3E,5Z)-tetradeca-3,5-dienoyl-CoA + H2O -> (3E,5Z)-tetradecadienoate + CoA + H+ | CCO-CYTOSOL | 3.1.2.- | (PP_1218) or (PP_1466) or (PP_2308) or (PP_4762) or (PP_4975) or (PP_5331) or (PP_5356) | -
RXN0-5393 | (2E,5Z)-tetradecenoyl-CoA + H2O -> (S)-3-hydroxy-(5Z)-tetradecenoyl-CoA | CCO-CYTOSOL | 4.2.1.17 | (PP_2136) or (PP_2217) or (PP_3284) | -